# Metabolic pathways - Mycobacterium tuberculosis variant bovis BCG Korea 1168P (part 8 of 8)
KEGG pathway mbk01100
Organism: Mycobacterium tuberculosis variant bovis BCG Korea 1168P (Prokaryotes > Bacteria > Actinomycetota > Mycobacterium)
Genes are placed on KEGG's reference pathway by orthology. The organism may not use every step.
Only part of this genome's gene assignments is listed here.

Further reactions:
* sn-Glycerol 3-phosphate <=> Glycerone phosphate. sn-Glycerol 3-phosphate + NADP+ <=> Glycerone phosphate + NADPH + H+ (R00844, EC 1.1.1.94). Catalysed by glycerol-3-phosphate dehydrogenase (NAD(P)+): K60_005980, K60_030920.
* sn-Glycerol 3-phosphate <=> Glycerol. ATP + Glycerol <=> ADP + sn-Glycerol 3-phosphate (R00847, EC 2.7.1.30). Catalysed by glycerol kinase: K60_038340.
* sn-Glycerol 3-phosphate <=> Glycerone phosphate. sn-Glycerol 3-phosphate + FAD <=> Glycerone phosphate + FADH2 (R00848, EC 1.1.5.3). Catalysed by glycerol-3-phosphate dehydrogenase: K60_023340, K60_034320, K60_041050, K60_041390.
* Acylglycerone phosphate <=> O-Alkylglycerone phosphate. Acylglycerone phosphate + Long-chain alcohol <=> O-Alkylglycerone phosphate + Long-chain acid anion (R04311, EC 2.5.1.26). Catalysed by alkyldihydroxyacetonephosphate synthase: K60_023360, K60_032240.
* 1,2-Diacyl-sn-glycerol <=> Phosphatidate. ATP + 1,2-Diacyl-sn-glycerol <=> ADP + Phosphatidate (R02240, EC 2.7.1.107). Catalysed by diacylglycerol kinase (ATP): K60_023370.
* N-Acetyl-D-glucosamine 6-phosphate <=> D-Glucosamine 6-phosphate. N-Acetyl-D-glucosamine 6-phosphate + H2O <=> D-Glucosamine 6-phosphate + Acetate (R02059, EC 3.5.1.25). Catalysed by N-acetylglucosamine-6-phosphate deacetylase: K60_034670.
* cis-4-Hydroxy-D-proline <=> 1-Pyrroline-4-hydroxy-2-carboxylate. cis-4-Hydroxy-D-proline + Oxygen <=> 1-Pyrroline-4-hydroxy-2-carboxylate + Hydrogen peroxide (R04221, EC 1.4.3.3). Catalysed by D-amino-acid oxidase: K60_019970.
* CDP-diacylglycerol <=> Phosphatidylglycerophosphate. CDP-diacylglycerol + sn-Glycerol 3-phosphate <=> CMP + Phosphatidylglycerophosphate (R01801, EC 2.7.8.5). Catalysed by CDP-diacylglycerol---glycerol-3-phosphate 3-phosphatidyltransferase: K60_028410.
* CDP-diacylglycerol + Phosphatidylglycerol <=> Cardiolipin. Phosphatidylglycerol + CDP-diacylglycerol <=> Cardiolipin + CMP (R02030, EC 2.7.8.41). Catalysed by cardiolipin synthase (CMP-forming): K60_019080.
* D-Glucose 6-phosphate <=> D-Glucose. ATP + D-Glucose <=> ADP + D-Glucose 6-phosphate (R00299, EC 2.7.1.2). Catalysed by glucokinase: K60_006920.
* D-Glucose 6-phosphate <=> D-Fructose 6-phosphate (R00771, EC 5.3.1.9). Catalysed by glucose-6-phosphate isomerase: K60_010130.
* D-Glucose 6-phosphate <=> 1D-myo-Inositol 3-phosphate (R07324, EC 5.5.1.4). Catalysed by myo-inositol-1-phosphate synthase: K60_000500.
* D-Ornithine <=> 5-Amino-2-oxopentanoic acid. D-Ornithine + H2O + Oxygen <=> 5-Amino-2-oxopentanoic acid + Ammonia + Hydrogen peroxide (R02457, EC 1.4.3.3). Catalysed by D-amino-acid oxidase: K60_019970.
* Glutathione <=> Cys-Gly. Glutathione + H2O <=> Cys-Gly + L-Glutamate (R00494, EC 3.4.19.13). Catalysed by gamma-glutamyltranspeptidase / glutathione hydrolase: K60_008260, K60_024810.
* Cys-Gly <=> Glycine + L-Cysteine. Cys-Gly + H2O <=> L-Cysteine + Glycine (R00899, EC 3.4.11.1, 3.4.11.2). Catalysed by leucyl aminopeptidase: K60_022950; aminopeptidase N: K60_025620.
* Glutathione <=> (5-L-Glutamyl)-L-amino acid. Glutathione + L-Amino acid <=> Cys-Gly + (5-L-Glutamyl)-L-amino acid (R01262, EC 2.3.2.2). Catalysed by gamma-glutamyltranspeptidase / glutathione hydrolase: K60_008260, K60_024810.
* R-S-Glutathione <=> R-S-Cysteinylglycine. R-S-Glutathione + H2O <=> R-S-Cysteinylglycine + L-Glutamate (R03916, EC 2.3.2.2). Catalysed by gamma-glutamyltranspeptidase / glutathione hydrolase: K60_008260, K60_024810.
* R-S-Cysteinylglycine <=> S-Substituted L-cysteine. R-S-Cysteinylglycine + H2O <=> S-Substituted L-cysteine + Glycine (R04951, EC 3.4.11.1, 3.4.11.2). Catalysed by leucyl aminopeptidase: K60_022950; aminopeptidase N: K60_025620.
* L-Fuculose 1-phosphate <=> Glycerone phosphate. L-Fuculose 1-phosphate <=> Glycerone phosphate + (S)-Lactaldehyde (R02262, EC 4.1.2.17). Catalysed by L-fuculose-phosphate aldolase: K60_007750.
* Nitroalkane <=> Nitrite. Ethylnitronate + Oxygen + Reduced FMN <=> Acetaldehyde + Nitrite + FMN + H2O (R00025, EC 1.13.12.16). Catalysed by nitronate monooxygenase: K60_000240, K60_028780.
* Peptide <=> L-Proline. Peptide + H2O <=> L-Proline + Peptide (R00135, EC 3.4.11.5). Catalysed by proline iminopeptidase: K60_008970.
* L-Asparagine <=> L-Aspartate. L-Asparagine + H2O <=> L-Aspartate + Ammonia (R00485, EC 3.5.1.1). Catalysed by L-asparaginase: K60_016370.
* L-Asparagine <=> L-Aspartate. ATP + L-Aspartate + L-Glutamine + H2O <=> AMP + Diphosphate + L-Asparagine + L-Glutamate (R00578, EC 6.3.5.4). Catalysed by asparagine synthase (glutamine-hydrolysing): K60_022830.
* ITP <=> IMP. ITP + H2O <=> IMP + Diphosphate (R00720, EC 3.6.1.66). Catalysed by XTP/dITP diphosphohydrolase: K60_014400; nucleoside triphosphate diphosphatase: K60_010930.
* ITP <=> IDP. ATP + IDP <=> ADP + ITP (R00722, EC 2.7.4.6). Catalysed by nucleoside-diphosphate kinase: K60_025410.
* Ethanol <=> Acetaldehyde. Ethanol + NADP+ <=> Acetaldehyde + NADPH + H+ (R00746, EC 1.1.1.2). Catalysed by alcohol dehydrogenase (NADP+): K60_031580.
* Ethanol <=> Acetaldehyde. Ethanol + NAD+ <=> Acetaldehyde + NADH + H+ (R00754, EC 1.1.1.1). Catalysed by alcohol dehydrogenase: K60_016290; S-(hydroxymethyl)glutathione dehydrogenase / alcohol dehydrogenase: K60_008140; alcohol dehydrogenase, propanol-preferring: K60_019490.
* D-Ribose <=> D-Ribose 5-phosphate. ATP + D-Ribose <=> ADP + D-Ribose 5-phosphate (R01051, EC 2.7.1.15). Catalysed by ribokinase: K60_025310.
* Butanal <=> Butanoyl-CoA. Butanal + CoA + NAD+ <=> Butanoyl-CoA + NADH + H+ (R01172, EC 1.2.1.10). Catalysed by acetaldehyde dehydrogenase: K60_036730.
* O-Acetyl-L-homoserine <=> L-Homocysteine. O-Acetyl-L-homoserine + Hydrogen sulfide <=> L-Homocysteine + Acetate (R01287, EC 2.5.1.49). Catalysed by O-acetylhomoserine (thiol)-lyase: K60_034760.
* Cob(I)alamin <=> Cobamide coenzyme. ATP + Cob(I)alamin <=> Triphosphate + Cobamide coenzyme (R01492, EC 2.5.1.17). Catalysed by cob(I)alamin adenosyltransferase: K60_014110; cob(I)alamin adenosyltransferase: K60_029480.
* Pyridoxal <=> Pyridoxamine. Pyridoxamine + H2O + Oxygen <=> Pyridoxal + Ammonia + Hydrogen peroxide (R01710, EC 1.4.3.5). Catalysed by pyridoxamine 5'-phosphate oxidase: K60_027120.
* Pyridoxal <=> Pyridoxine. Pyridoxine + Oxygen <=> Pyridoxal + Hydrogen peroxide (R01711, EC 1.4.3.5). Catalysed by pyridoxamine 5'-phosphate oxidase: K60_027120.
* (R)-S-Lactoylglutathione <=> (R)-Lactate. (R)-S-Lactoylglutathione + H2O <=> Glutathione + (R)-Lactate (R01736, EC 3.1.2.6). Catalysed by hydroxyacylglutathione hydrolase: K60_026840.
* O-Acetyl-L-homoserine <=> L-Homoserine. Acetyl-CoA + L-Homoserine <=> CoA + O-Acetyl-L-homoserine (R01776, EC 2.3.1.31). Catalysed by homoserine O-acetyltransferase/O-succinyltransferase: K60_034770.
* O-Acetyl-L-homoserine <=> L-Homocysteine. O-Acetyl-L-homoserine + Thiosulfate + Thioredoxin + H+ <=> L-Homocysteine + Sulfite + Thioredoxin disulfide + Acetate (R02026). Catalysed by cystathionine gamma-synthase: K60_011590; O-acetylhomoserine (thiol)-lyase: K60_034760.
* Imidazole-4-acetaldehyde <=> Imidazole-4-acetate. Imidazole-4-acetaldehyde + NAD+ + H2O <=> Imidazole-4-acetate + NADH + H+ (R04065, EC 1.2.1.3). Catalysed by aldehyde dehydrogenase (NAD+): K60_001630, K60_002430, K60_008210.
* N-Methylhistamine <=> Methylimidazole acetaldehyde. N-Methylhistamine + H2O + Oxygen <=> Methylimidazole acetaldehyde + Ammonia + Hydrogen peroxide (R04674, EC 1.4.3.4). Catalysed by monoamine oxidase: K60_032900.
* Nicotinamide-beta-riboside <=> Nicotinamide. Nicotinamide-beta-riboside + Orthophosphate <=> Nicotinamide + alpha-D-Ribose 1-phosphate (R02294, EC 2.4.2.1). Catalysed by purine-nucleoside phosphorylase: K60_034370.
* Nicotinamide D-ribonucleotide <=> NAD+. NAD+ + H2O <=> AMP + Nicotinamide D-ribonucleotide (R00103, EC 3.6.1.22, 3.6.1.9). Catalysed by NAD+ diphosphatase: K60_033250; nucleoside triphosphate diphosphatase: K60_010930.
* Nicotinamide D-ribonucleotide <=> NAD+. ATP + Nicotinamide D-ribonucleotide <=> Diphosphate + NAD+ (R00137, EC 2.7.7.1, 2.7.7.18). Catalysed by nicotinate-nucleotide adenylyltransferase: K60_025120; HTH-type transcriptional regulator, transcriptional repressor of NAD biosynthesis genes: K60_002330.
* Nicotinamide-beta-riboside <=> Nicotinamide D-ribonucleotide. ATP + Nicotinamide-beta-riboside <=> ADP + Nicotinamide D-ribonucleotide (R02324, EC 2.7.1.22). Catalysed by HTH-type transcriptional regulator, transcriptional repressor of NAD biosynthesis genes: K60_002330.
* Deoxycytidine <=> Deoxyuridine. Deoxycytidine + H2O <=> Deoxyuridine + Ammonia (R02485, EC 3.5.4.5). Catalysed by cytidine deaminase: K60_034470.
* Deoxyuridine <=> Uracil. Deoxyuridine + Orthophosphate <=> Uracil + 2-Deoxy-D-ribose 1-phosphate (R02484, EC 2.4.2.4, 2.4.2.1). Catalysed by thymidine phosphorylase: K60_034460; purine-nucleoside phosphorylase: K60_034370.
* beta-D-Fructose 6-phosphate <=> alpha-D-Glucose 6-phosphate. alpha-D-Glucose 6-phosphate <=> beta-D-Fructose 6-phosphate (R02740, EC 5.3.1.9). Catalysed by glucose-6-phosphate isomerase: K60_010130.
* 2-Deoxy-D-ribose 5-phosphate <=> D-Glyceraldehyde 3-phosphate. 2-Deoxy-D-ribose 5-phosphate <=> D-Glyceraldehyde 3-phosphate + Acetaldehyde (R01066, EC 4.1.2.4). Catalysed by deoxyribose-phosphate aldolase: K60_005050.
* 2-Deoxy-D-ribose 5-phosphate <=> Deoxyribose. 2-Deoxy-D-ribose 5-phosphate + ADP <=> Deoxyribose + ATP (R02750, EC 2.7.1.15). Catalysed by ribokinase: K60_025310.
* 3-Oxoacyl-[acyl-carrier protein] <=> (3R)-3-Hydroxyacyl-[acyl-carrier protein]. (3R)-3-Hydroxyacyl-[acyl-carrier protein] + NADP+ <=> 3-Oxoacyl-[acyl-carrier protein] + NADPH + H+ (R02767, EC 1.1.1.100). Catalysed by 3-oxoacyl-[acyl-carrier protein] reductase: K60_002640, K60_014490.
* UDP-N-acetylmuramoyl-L-alanine <=> UDP-N-acetylmuramoyl-L-alanyl-D-glutamate. ATP + UDP-N-acetylmuramoyl-L-alanine + D-Glutamate <=> ADP + Orthophosphate + UDP-N-acetylmuramoyl-L-alanyl-D-glutamate (R02783, EC 6.3.2.9). Catalysed by UDP-N-acetylmuramoylalanine--D-glutamate ligase: K60_022380.
* UDP-N-acetylmuramoyl-L-alanyl-gamma-D-glutamyl-L-lysine <=> UDPMurNAc(oyl-L-Ala-D-gamma-Glu-L-Lys-D-Ala-D-Ala). ATP + UDP-N-acetylmuramoyl-L-alanyl-gamma-D-glutamyl-L-lysine + D-Alanyl-D-alanine <=> ADP + Orthophosphate + UDPMurNAc(oyl-L-Ala-D-gamma-Glu-L-Lys-D-Ala-D-Ala) (R04573, EC 6.3.2.10). Catalysed by UDP-N-acetylmuramoyl-tripeptide--D-alanyl-D-alanine ligase: K60_022400.
* UDPMurNAc(oyl-L-Ala-D-gamma-Glu-L-Lys-D-Ala-D-Ala) <=> MurAc(oyl-L-Ala-D-gamma-Glu-L-Lys-D-Ala-D-Ala)-diphospho-undecaprenol. UDPMurNAc(oyl-L-Ala-D-gamma-Glu-L-Lys-D-Ala-D-Ala) + di-trans,poly-cis-Undecaprenyl phosphate <=> UMP + MurAc(oyl-L-Ala-D-gamma-Glu-L-Lys-D-Ala-D-Ala)-diphospho-undecaprenol (R05629, EC 2.7.8.13). Catalysed by phospho-N-acetylmuramoyl-pentapeptide-transferase: K60_022390.
* MurAc(oyl-L-Ala-D-gamma-Glu-L-Lys-D-Ala-D-Ala)-diphospho-undecaprenol <=> Undecaprenyl-diphospho-N-acetylmuramoyl-(N-acetylglucosamine)-L-alanyl-gamma-D-glutamyl-L-lysyl-D-alanyl-D-alanine. MurAc(oyl-L-Ala-D-gamma-Glu-L-Lys-D-Ala-D-Ala)-diphospho-undecaprenol + UDP-N-acetyl-alpha-D-glucosamine <=> Undecaprenyl-diphospho-N-acetylmuramoyl-(N-acetylglucosamine)-L-alanyl-gamma-D-glutamyl-L-lysyl-D-alanyl-D-alanine + UDP (R05662, EC 2.4.1.227). Catalysed by UDP-N-acetylglucosamine--N-acetylmuramyl-(pentapeptide) pyrophosphoryl-undecaprenol N-acetylglucosamine transferase: K60_022360.
* Undecaprenyl-diphospho-N-acetylmuramoyl-(N-acetylglucosamine)-L-alanyl-gamma-D-glutamyl-L-lysyl-D-alanyl-D-alanine <=> Undecaprenyl-diphospho-N-acetylmuramoyl-(N-acetylglucosamine)-L-alanyl-D-isoglutaminyl-L-lysyl-D-alanyl-D-alanine. ATP + Undecaprenyl-diphospho-N-acetylmuramoyl-(N-acetylglucosamine)-L-alanyl-gamma-D-glutamyl-L-lysyl-D-alanyl-D-alanine + Ammonia <=> ADP + Orthophosphate + Undecaprenyl-diphospho-N-acetylmuramoyl-(N-acetylglucosamine)-L-alanyl-D-isoglutaminyl-L-lysyl-D-alanyl-D-alanine (R05030, EC 6.3.5.13). Catalysed by lipid II isoglutaminyl synthase (glutamine-hydrolysing): K60_038530; lipid II isoglutaminyl synthase (glutamine-hydrolysing): K60_038520.
* XTP <=> Xanthosine 5'-phosphate. XTP + H2O <=> Xanthosine 5'-phosphate + Diphosphate (R02720, EC 3.6.1.66). Catalysed by XTP/dITP diphosphohydrolase: K60_014400.
* 5-Hydroxyindoleacetaldehyde <=> Serotonin. Serotonin + H2O + Oxygen <=> 5-Hydroxyindoleacetaldehyde + Ammonia + Hydrogen peroxide (R02908, EC 1.4.3.4). Catalysed by monoamine oxidase: K60_032900.
* Pantetheine <=> Pantetheine 4'-phosphate. ATP + Pantetheine <=> ADP + Pantetheine 4'-phosphate (R02971, EC 2.7.1.33). Catalysed by type I pantothenate kinase: K60_011770; type III pantothenate kinase: K60_037380.
* UDP-N-acetylmuramoyl-L-alanine <=> UDP-N-acetylmuramate. ATP + UDP-N-acetylmuramate + L-Alanine <=> ADP + Orthophosphate + UDP-N-acetylmuramoyl-L-alanine (R03193, EC 6.3.2.8). Catalysed by UDP-N-acetylmuramate--alanine ligase: K60_022350.
* O-Acetyl-L-homoserine <=> L-Cystathionine. O-Acetyl-L-homoserine + L-Cysteine <=> L-Cystathionine + Acetate (R03217, EC 2.5.1.48). Catalysed by cystathionine gamma-synthase: K60_011590.
* 4-Trimethylammoniobutanal <=> 4-Trimethylammoniobutanoate. 4-Trimethylammoniobutanal + NAD+ + H2O <=> 4-Trimethylammoniobutanoate + NADH + H+ (R03283, EC 1.2.1.3). Catalysed by aldehyde dehydrogenase (NAD+): K60_001630, K60_002430, K60_008210.
* 2-Carboxy-2,5-dihydro-5-oxofuran-2-acetate <=> 2-Oxo-2,3-dihydrofuran-5-acetate. 2-Carboxy-2,5-dihydro-5-oxofuran-2-acetate <=> 2-Oxo-2,3-dihydrofuran-5-acetate + CO2 (R03470, EC 4.1.1.44). Catalysed by 4-carboxymuconolactone decarboxylase: K60_008240.
* Carbamate <=> Carbamoyl phosphate. ATP + Carbamate <=> ADP + Carbamoyl phosphate (R01395, EC 6.3.5.5). Catalysed by carbamoyl-phosphate synthase large subunit: K60_014860; carbamoyl-phosphate synthase small subunit: K60_014850.
* D-Allose 6-phosphate <=> D-Allulose 6-phosphate (R09030, EC 5.3.1.6). Catalysed by ribose 5-phosphate isomerase B: K60_025600.
* L-Selenocysteine <=> L-Alanine + Hydrogen selenide. L-Selenocysteine + Reduced acceptor <=> Hydrogen selenide + L-Alanine + Acceptor (R03599, EC 4.4.1.16). Catalysed by cysteine desulfurase / selenocysteine lyase: K60_015700.
* Aminoacetone <=> Methylglyoxal. Aminoacetone + H2O + Oxygen <=> Methylglyoxal + Ammonia + Hydrogen peroxide (R02529, EC 1.4.3.4). Catalysed by monoamine oxidase: K60_032900.
* Glutaminyl-tRNA <=> L-Glutamyl-tRNA(Gln). Glutaminyl-tRNA + L-Glutamate + Orthophosphate + ADP <=> L-Glutamyl-tRNA(Gln) + L-Glutamine + ATP + H2O (R03905, EC 6.3.5.7). Catalysed by aspartyl-tRNA(Asn)/glutamyl-tRNA(Gln) amidotransferase subunit A: K60_031220; aspartyl-tRNA(Asn)/glutamyl-tRNA(Gln) amidotransferase subunit B: K60_031200; aspartyl-tRNA(Asn)/glutamyl-tRNA(Gln) amidotransferase subunit C: K60_031230.
* 3-Hydroxyisovaleryl-CoA <=> 3-Methylcrotonyl-CoA. 3-Hydroxyisovaleryl-CoA <=> 3-Methylcrotonyl-CoA + H2O (R04137, EC 4.2.1.17). Catalysed by enoyl-CoA hydratase: K60_011500, K60_015780, K60_025810, K60_031520; 3-hydroxyacyl-CoA dehydrogenase / enoyl-CoA hydratase / 3-hydroxybutyryl-CoA epimerase: K60_009180.
* (2S,3S)-3-Hydroxy-2-methylbutanoyl-CoA <=> 2-Methylacetoacetyl-CoA. (2S,3S)-3-Hydroxy-2-methylbutanoyl-CoA + NAD+ <=> 2-Methylacetoacetyl-CoA + NADH + H+ (R04203, EC 1.1.1.35). Catalysed by 3-hydroxyacyl-CoA dehydrogenase / enoyl-CoA hydratase / 3-hydroxybutyryl-CoA epimerase: K60_009180.
* (2S,3S)-3-Hydroxy-2-methylbutanoyl-CoA <=> 2-Methylbut-2-enoyl-CoA. (2S,3S)-3-Hydroxy-2-methylbutanoyl-CoA <=> 2-Methylbut-2-enoyl-CoA + H2O (R04204, EC 4.2.1.17). Catalysed by enoyl-CoA hydratase: K60_011500, K60_015780, K60_025810, K60_031520; 3-hydroxyacyl-CoA dehydrogenase / enoyl-CoA hydratase / 3-hydroxybutyryl-CoA epimerase: K60_009180.
* 2-Methylbut-2-enoyl-CoA <=> (S)-2-Methylbutanoyl-CoA. (S)-2-Methylbutanoyl-CoA + Acceptor <=> 2-Methylbut-2-enoyl-CoA + Reduced acceptor (R03172, EC 1.3.8.5, 1.3.8.7). Catalysed by acyl-CoA dehydrogenase: K60_001470, K60_001710, K60_002520, K60_010450, K60_032590; short-chain 2-methylacyl-CoA dehydrogenase: K60_025980.
* O-1-Alk-1-enyl-2-acyl-sn-glycero-3-phosphoethanolamine <=> 1-Alkenyl-2-acylglycerol. O-1-Alk-1-enyl-2-acyl-sn-glycero-3-phosphoethanolamine + H2O <=> 1-Alkenyl-2-acylglycerol + Ethanolamine phosphate (R07381, EC 3.1.4.3). Catalysed by phospholipase C: K60_018450.
* Cortolone <=> Tetrahydrocortisone. Cortolone + NAD+ <=> Tetrahydrocortisone + NADH + H+ (R04831, EC 1.1.1.53). Catalysed by 3alpha(or 20beta)-hydroxysteroid dehydrogenase: K60_020750.
* Cortol <=> Urocortisol. Cortol + NAD+ <=> Urocortisol + NADH + H+ (R04834, EC 1.1.1.53). Catalysed by 3alpha(or 20beta)-hydroxysteroid dehydrogenase: K60_020750.
* Pregnanediol <=> Pregnanolone. Pregnanediol + NAD+ <=> Pregnanolone + NADH + H+ (R04847, EC 1.1.1.53). Catalysed by 3alpha(or 20beta)-hydroxysteroid dehydrogenase: K60_020750.
* Phenylpropanoate <=> cis-3-(Carboxy-ethyl)-3,5-cyclo-hexadiene-1,2-diol. Phenylpropanoate + Oxygen + NADH + H+ <=> cis-3-(Carboxy-ethyl)-3,5-cyclo-hexadiene-1,2-diol + NAD+ (R06782, EC 1.14.12.19). Catalysed by 3-phenylpropionate/trans-cinnamate dioxygenase ferredoxin reductase component: K60_019560.
* 5-Hydroxyindoleacetaldehyde <=> 5-Hydroxyindoleacetate. 5-Hydroxyindoleacetaldehyde + NAD+ + H2O <=> 5-Hydroxyindoleacetate + H+ + NADH (R04903, EC 1.2.1.3). Catalysed by aldehyde dehydrogenase (NAD+): K60_001630, K60_002430, K60_008210.
* 5-Hydroxykynurenamine <=> 4,6-Dihydroxyquinoline. 5-Hydroxykynurenamine + H2O + Oxygen <=> 4,6-Dihydroxyquinoline + Ammonia + Hydrogen peroxide + H2O (R04908, EC 1.4.3.4). Catalysed by monoamine oxidase: K60_032900.
* L-Selenocysteine <=> L-Selenocystathionine. O-Phosphorylhomoserine + L-Selenocysteine <=> L-Selenocystathionine + Orthophosphate (R04944, EC 2.5.1.48). Catalysed by cystathionine gamma-synthase: K60_011590.
* L-Selenocystathionine <=> Selenohomocysteine. L-Selenocystathionine + H2O <=> Selenohomocysteine + Ammonia + Pyruvate (R04941, EC 4.4.1.13). Catalysed by cysteine-S-conjugate beta-lyase: K60_000840, K60_023770.
* Selenohomocysteine <=> L-Selenomethionine. Selenohomocysteine + 5-Methyltetrahydropteroyltri-L-glutamate <=> L-Selenomethionine + Tetrahydropteroyltri-L-glutamate (R09365, EC 2.1.1.13, 2.1.1.14). Catalysed by 5-methyltetrahydrofolate--homocysteine methyltransferase: K60_022040; 5-methyltetrahydropteroyltriglutamate--homocysteine methyltransferase: K60_012190.
* L-Selenomethionine <=> Selenomethionyl-tRNA(Met). ATP + L-Selenomethionine + tRNA(Met) <=> AMP + Diphosphate + Selenomethionyl-tRNA(Met) (R04773, EC 6.1.1.10). Catalysed by methionyl-tRNA synthetase: K60_010790.
* L-Selenocysteine <=> L-Selenocystathionine. O-Succinyl-L-homoserine + L-Selenocysteine <=> L-Selenocystathionine + Succinate (R04946, EC 2.5.1.48). Catalysed by cystathionine gamma-synthase: K60_011590.
* trans-3-Chloroacrylic acid <=> trans-3-Chloroallyl aldehyde. trans-3-Chloroallyl aldehyde + H2O <=> trans-3-Chloroacrylic acid + 2 H+ (R05237, EC 1.2.1.3). Catalysed by aldehyde dehydrogenase (NAD+): K60_001630, K60_002430, K60_008210.
* trans-3-Chloroallyl aldehyde <=> trans-3-Chloro-2-propene-1-ol. trans-3-Chloro-2-propene-1-ol + NAD+ <=> trans-3-Chloroallyl aldehyde + NADH + H+ (R05233, EC 1.1.1.1). Catalysed by alcohol dehydrogenase: K60_016290; S-(hydroxymethyl)glutathione dehydrogenase / alcohol dehydrogenase: K60_008140; alcohol dehydrogenase, propanol-preferring: K60_019490.
* trans-3-Chloro-2-propene-1-ol <=> trans-1,3-Dichloropropene. trans-1,3-Dichloropropene + H2O <=> trans-3-Chloro-2-propene-1-ol + Hydrochloric acid (R05367, EC 3.8.1.5). Catalysed by haloalkane dehalogenase: K60_019190, K60_023790, K60_026820.
* cis-3-Chloroacrylic acid <=> cis-3-Chloroallyl aldehyde. cis-3-Chloroallyl aldehyde + H2O <=> cis-3-Chloroacrylic acid + 2 H+ (R05238, EC 1.2.1.3). Catalysed by aldehyde dehydrogenase (NAD+): K60_001630, K60_002430, K60_008210.
* cis-3-Chloroallyl aldehyde <=> cis-3-Chloro-2-propene-1-ol. cis-3-Chloro-2-propene-1-ol + NAD+ <=> cis-3-Chloroallyl aldehyde + NADH + H+ (R05234, EC 1.1.1.1). Catalysed by alcohol dehydrogenase: K60_016290; S-(hydroxymethyl)glutathione dehydrogenase / alcohol dehydrogenase: K60_008140; alcohol dehydrogenase, propanol-preferring: K60_019490.
* cis-3-Chloro-2-propene-1-ol <=> cis-1,3-Dichloropropene. cis-1,3-Dichloropropene + H2O <=> cis-3-Chloro-2-propene-1-ol + Hydrochloric acid (R05368, EC 3.8.1.5). Catalysed by haloalkane dehalogenase: K60_019190, K60_023790, K60_026820.
* Chloroacetic acid <=> Chloroacetaldehyde. Chloroacetaldehyde + NAD+ + H2O <=> Chloroacetic acid + NADH + H+ (R05286, EC 1.2.1.3). Catalysed by aldehyde dehydrogenase (NAD+): K60_001630, K60_002430, K60_008210.
* 2-Chloroethanol <=> 1,2-Dichloroethane. 1,2-Dichloroethane + H2O <=> 2-Chloroethanol + Hydrochloric acid (R05284, EC 3.8.1.5). Catalysed by haloalkane dehalogenase: K60_019190, K60_023790, K60_026820.
* cis-2-Chloro-4-carboxymethylenebut-2-en-1,4-olide <=> 2-Chloromaleylacetate. cis-2-Chloro-4-carboxymethylenebut-2-en-1,4-olide + H2O <=> 2-Chloromaleylacetate (R05511, EC 3.1.1.45). Catalysed by carboxymethylenebutenolidase: K60_021330.
* Cobalt-precorrin 3 <=> Cobalt-precorrin 4. Cobalt-precorrin 3 + S-Adenosyl-L-methionine <=> Cobalt-precorrin 4 + S-Adenosyl-L-homocysteine (R05809, EC 2.1.1.131). Catalysed by precorrin-2 C20-methyltransferase / precorrin-3B C17-methyltransferase: K60_021460.
* 4-Fluoromuconolactone <=> 2-Maleylacetate. 4-Fluoromuconolactone + H2O <=> 2-Maleylacetate + Hydrofluoric acid (R08121, EC 3.1.1.45). Catalysed by carboxymethylenebutenolidase: K60_021330.
* Linamarin <=> Acetone cyanohydrin. Linamarin + H2O <=> Acetone cyanohydrin + beta-D-Glucose (R10040, EC 3.2.1.21). Catalysed by beta-glucosidase: K60_002050.
* (S)-2-Aminobutanoate <=> 2-Oxobutanoate. (S)-2-Aminobutanoate + 2-Oxoglutarate <=> 2-Oxobutanoate + L-Glutamate (R10991, EC 2.6.1.42). Catalysed by branched-chain amino acid aminotransferase: K60_022920.
* (S)-2-Aminobutanoate <=> gamma-L-Glutamyl-L-2-aminobutyrate. ATP + L-Glutamate + (S)-2-Aminobutanoate <=> ADP + Orthophosphate + gamma-L-Glutamyl-L-2-aminobutyrate (R10993, EC 6.3.2.2). Catalysed by glutamate---cysteine ligase: K60_038430.
* Daidzin <=> Daidzein. Daidzin + H2O <=> Daidzein + beta-D-Glucose (R13051, EC 3.2.1.21). Catalysed by beta-glucosidase: K60_002050.
* Acyl-[acyl-carrier protein] + Malonyl-[acyl-carrier protein] <=> 3-Oxoacyl-[acyl-carrier protein] + CO2 + Acyl-carrier protein (R02768, EC 2.3.1.179). Catalysed by 3-oxoacyl-[acyl-carrier-protein] synthase II: K60_004270.
* 1,3,4,6-Tetrachloro-1,4-cyclohexadiene + H2O <=> 2,4,5-Trichloro-2,5-cyclohexadiene-1-ol + Hydrochloric acid (R05369, EC 3.8.1.5). Catalysed by haloalkane dehalogenase: K60_019190, K60_023790, K60_026820.
* 2,4,5-Trichloro-2,5-cyclohexadiene-1-ol + H2O <=> 2,5-Dichloro-2,5-cyclohexadiene-1,4-diol + Hydrochloric acid (R05370, EC 3.8.1.5). Catalysed by haloalkane dehalogenase: K60_019190, K60_023790, K60_026820.

Other genes on the map:
* K60_008130: hypothetical protein [K01822; EC 5.3.3.1]
* K60_014000: F0F1 ATP synthase subunit A [K02108]
* K60_014020: ATP synthase subunit B atpF [K02109]
* K60_014040: ATP synthase subunit alpha atpA [K02111; EC 7.1.2.2, 7.2.2.1]
* K60_014060: F0F1 ATP synthase subunit beta [K02112; EC 7.1.2.2, 7.2.2.1]
* K60_031560: cytochrome C oxidase polypeptide I [K02274; EC 7.1.1.9]
* K60_022820: transmembrane cytochrome C oxidase subunit II CtaC [K02275; EC 7.1.1.9]
* K60_022750: cytochrome C oxidase subunit III [K02276; EC 7.1.1.9]
* K60_022460: penicillin-binding membrane protein pbpB [K03587; EC 3.4.16.4]
* K60_004110: membrane NADH dehydrogenase [K03885; EC 1.6.5.9]
* K60_018970: pyridine nucleotide-disulfide family oxidoreductase [K03885; EC 1.6.5.9]
* K60_019400: NADH dehydrogenase ndh [K03885; EC 1.6.5.9]
* K60_022760: ubiquinol-cytochrome C reductase QcrC(cytochrome C subunit) [K03889; EC 7.1.1.8]
* K60_022770: Rieske iron-sulfur protein qcrA [K03890; EC 7.1.1.8]
* K60_022780: ubiquinol-cytochrome C reductase qcrB cytochrome B subunit [K03891; EC 7.1.1.8]
* K60_030140: D-alanyl-D-alanine carboxypeptidase [K07258; EC 3.4.16.4]
* K60_034650: penicillin-binding protein DacB1 [K07258; EC 3.4.16.4]
* K60_037590: hypothetical protein [K07259; EC 3.4.16.4, 3.4.21.-]
* K60_039340: conserved transmembrane protein [K13686; EC 2.4.2.46]
* K60_039470: conserved membrane protein [K13687; EC 2.4.2.-]
* K60_017180: transmembrane protein [K14340; EC 2.4.1.-]
* K60_034400: acid phosphatase [K21302; EC 3.1.3.64]
* K60_041250: linoleoyl-CoA desaturase [K22769; EC 1.14.19.-]
* K60_022810: integral membrane protein [K27109; EC 7.1.1.9]
* K60_019590: L-lactate dehydrogenase (cytochrome) LldD2 [K29125; EC 1.1.5.15]

Modules complete in this genome:
* Valine/isoleucine biosynthesis, pyruvate => valine / 2-oxobutanoate => isoleucine (M00019)
* Serine biosynthesis, glycerate-3P => serine (M00020)
* Cysteine biosynthesis, serine => cysteine (M00021)
* GABA (gamma-Aminobutyrate) shunt (M00027)
* C10-C20 isoprenoid biosynthesis, bacteria (M00364)
* C10-C20 isoprenoid biosynthesis, archaea (M00365)
* Histidine biosynthesis, PRPP => histidine (M00026)
* Ornithine biosynthesis, glutamate => ornithine (M00028)
* De novo purine biosynthesis, PRPP + glutamine => IMP (M00048)
* Adenine ribonucleotide biosynthesis, IMP => ADP,ATP (M00049)
* Guanine ribonucleotide biosynthesis, IMP => GDP,GTP (M00050)
* Pyrimidine ribonucleotide biosynthesis, UMP => UDP/UTP,CDP/CTP (M00052)
* Deoxyribonucleotide biosynthesis, ADP/GDP/CDP/UDP => dATP/dGTP/dCTP/dUTP (M00053)
* beta-Oxidation, acyl-CoA synthesis (M00086)
* NADH:quinone oxidoreductase, prokaryotes (M00144)
* Succinate dehydrogenase, prokaryotes (M00149)
* Citrate cycle, first carbon oxidation, oxaloacetate => 2-oxoglutarate (M00010)
* Citrate cycle, second carbon oxidation, 2-oxoglutarate => oxaloacetate (M00011)
* Glyoxylate cycle (M00012)
* Glycolysis, core module involving three-carbon compounds (M00002)
* Gluconeogenesis, oxaloacetate => fructose-6P (M00003)
* Pentose phosphate pathway (Pentose phosphate cycle) (M00004)
* PRPP biosynthesis, ribose-5P => PRPP (M00005)
* Pentose phosphate pathway, oxidative phase, glucose-6P => ribulose-5P (M00006)
* Glycolysis (Embden-Meyerhof pathway), glucose => pyruvate (M00001)
* NAD biosynthesis, aspartate => quinolinate => NAD (M00115)
* Pantothenate biosynthesis, valine/L-aspartate => pantothenate (M00119)
* Pentose phosphate pathway, non-oxidative phase, fructose-6P => ribose-5P (M00007)
* Citrate cycle (TCA cycle, Krebs cycle) (M00009)
* Proline biosynthesis, glutamate => proline (M00015)
* Lysine biosynthesis, succinyl-DAP pathway, aspartate => lysine (M00016)
* Methionine biosynthesis, aspartate => homoserine => methionine (M00017)
* Threonine biosynthesis, aspartate => homoserine => threonine (M00018)
* Coenzyme A biosynthesis, pantothenate => CoA (M00120)
* Cobalamin biosynthesis, cobyrinate a,c-diamide => cobalamin (M00122)
* Biotin biosynthesis, pimeloyl-ACP/CoA => biotin (M00123)
* C5 isoprenoid biosynthesis, non-mevalonate pathway (M00096)
* Acylglycerol degradation (M00098)
* Propanoyl-CoA metabolism, propanoyl-CoA => succinyl-CoA (M00741)
* Assimilatory sulfate reduction, sulfate => H2S (M00176)
* Cytochrome bc1 complex respiratory unit (M00151)
* Cytochrome c oxidase, prokaryotes (M00155)
* UDP-Glc biosynthesis, Glc => UDP-Glc (M00549)
* Glycine cleavage system (M00621)
* UDP-Gal biosynthesis, Gal => UDP-Gal (M00554)
* Dissimilatory nitrate reduction, nitrate => ammonia (M00530)
* Isoleucine biosynthesis, threonine => 2-oxobutanoate => isoleucine (M00570)
* F-type ATPase, prokaryotes and chloroplasts (M00157)
* Phosphate acetyltransferase-acetate kinase pathway, acetyl-CoA => acetate (M00579)
* Leucine biosynthesis, 2-oxoisovalerate => 2-oxoisocaproate (M00432)
* Fatty acid biosynthesis, elongation (M00083)
* Pyruvate oxidation, pyruvate => acetyl-CoA (M00307)
* beta-Oxidation (M00087)
* Phosphatidylethanolamine (PE) biosynthesis, PA => PS => PE (M00093)
* Arginine biosynthesis, ornithine => arginine (M00844)
* Siroheme biosynthesis, glutamyl-tRNA => siroheme (M00846)
* dTDP-L-Rha biosynthesis, Glc-1P => dTDP-L-Rha (M00793)
* Glycogen biosynthesis, glucose-1P => glycogen/starch (M00854)
* Lipoic acid biosynthesis, plants and bacteria, octanoyl-ACP => dihydrolipoyl-E2/H (M00881)
* Pyrimidine deoxyribonucleotide biosynthesis, UDP => dTTP (M00938)
* Proline degradation, proline => glutamate (M00970)
* Proline metabolism (M00972)
* Heme biosynthesis, bacteria, glutamyl-tRNA => coproporphyrin III => heme (M00926)
* UDP-GlcNAc biosynthesis, prokaryotes, Fru-6P => UDP-GlcNAc (M00909)
* Pyridoxal phosphate biosynthesis, R5P + glyceraldehyde-3P + glutamine => pyridoxal-P (M00916)
* UDP-MurNAc biosynthesis, Fru-6P => UDP-MurNAc (M00995)
* Ergothioneine biosynthesis, bacteria, histidine => ergothioneine (M01062)
* Ornithine-ammonia cycle (M00978)
* Galactofuranan biosynthesis, decaprenyl phosphate + UDP-GlcNAc (+ dTDP-Rha/UDP-Galf) => GL-5 (M00888)
* Mycolic acid biosynthesis, meromycolic acid + alpha-carboxyacyl-CoA + trehalose => TMM => TDM/mAGP/GMM (M00887)
* UDP-Galf biosynthesis, UDP-Glc => UDP-Galf (M01004)
* Meromycolic acid biosynthesis, initiation and elongation FAS II (KasA) (M00885)
* Methylcitrate cycle (M00982)
* GDP-Man biosynthesis, Fru-6P => GDP-Man (M01000)
* Meromycolic acid biosynthesis, initiation and elongation FAS II (KasA and KasB) (M00886)

Related pathways:
* Glycolysis / Gluconeogenesis; Citrate cycle (TCA cycle); Pentose phosphate pathway; Pentose and glucuronate interconversions; Fructose and mannose metabolism; Galactose metabolism; Ascorbate and aldarate metabolism; Fatty acid biosynthesis; Fatty acid degradation; Steroid biosynthesis; Secondary bile acid biosynthesis; Ubiquinone and other terpenoid-quinone biosynthesis; Oxidative phosphorylation; Arginine biosynthesis; Purine metabolism; Pyrimidine metabolism; Alanine, aspartate and glutamate metabolism; Glycine, serine and threonine metabolism; Monobactam biosynthesis; Cysteine and methionine metabolism; Valine, leucine and isoleucine degradation; Valine, leucine and isoleucine biosynthesis; Lysine biosynthesis; Lysine degradation; Penicillin and cephalosporin biosynthesis; Arginine and proline metabolism; Carbapenem biosynthesis; Histidine metabolism; Tyrosine metabolism; Phenylalanine metabolism; Chlorocyclohexane and chlorobenzene degradation; Benzoate degradation; Fluorobenzoate degradation; Tryptophan metabolism; Phenylalanine, tyrosine and tryptophan biosynthesis; Novobiocin biosynthesis; beta-Alanine metabolism; Taurine and hypotaurine metabolism; Selenocompound metabolism; Cyanoamino acid metabolism; D-Amino acid metabolism; Glutathione metabolism; Starch and sucrose metabolism; Other types of O-glycan biosynthesis; Mannose type O-glycan biosynthesis; Amino sugar and nucleotide sugar metabolism; Streptomycin biosynthesis; Polyketide sugar unit biosynthesis; Acarbose and validamycin biosynthesis; Lipopolysaccharide biosynthesis; O-Antigen nucleotide sugar biosynthesis; O-Antigen repeat unit biosynthesis; Exopolysaccharide biosynthesis; Peptidoglycan biosynthesis; Teichoic acid biosynthesis; Glycerolipid metabolism; Inositol phosphate metabolism; Glycerophospholipid metabolism; Ether lipid metabolism; Lipoarabinomannan (LAM) biosynthesis; Arabinogalactan biosynthesis - Mycobacterium; alpha-Linolenic acid metabolism; Sphingolipid metabolism; Pyruvate metabolism; Dioxin degradation; Xylene degradation; Toluene degradation; Chloroalkane and chloroalkene degradation; Naphthalene degradation; Aminobenzoate degradation; Glyoxylate and dicarboxylate metabolism; Propanoate metabolism; Styrene degradation; Butanoate metabolism; C5-Branched dibasic acid metabolism; One carbon pool by folate; Methane metabolism; Carbon fixation by Calvin cycle; Other carbon fixation pathways; Thiamine metabolism; Riboflavin metabolism; Vitamin B6 metabolism; Nicotinate and nicotinamide metabolism; Pantothenate and CoA biosynthesis; Biotin metabolism; Lipoic acid metabolism; Folate biosynthesis; Porphyrin metabolism; Terpenoid backbone biosynthesis; Limonene degradation; Carotenoid biosynthesis; Pinene, camphor and geraniol degradation; Nitrogen metabolism; Sulfur metabolism; Caprolactam degradation; Degradation of flavonoids; Drug metabolism - other enzymes; Steroid degradation; Biosynthesis of various plant secondary metabolites; Biosynthesis of unsaturated fatty acids; Biosynthesis of siderophore group nonribosomal peptides
